One subsystem of SRR9206270.asm1 (Gibbons-Lab/2021_microbiome_course_data), a genome-scale metabolic model of an organism or community that the file does not name: 4 reactions and 7 genes.
The model file names no subsystems; reactions are grouped by the subsystem or pathway that their identifiers have in BiGG, VMH, KEGG or MetaCyc, so a group may be only a fragment of its pathway.

reaction | equation | compartment | EC | gene rule | PMID
Fatty acid biosynthesis (n-C14:1) | Dodecanoyl-ACP (n-C12:0ACP) + 2 H+ + Malonyl-[acyl-carrier protein] + NADPH -> Acyl carrier protein + CO2 + H2O + NADP+ + Cis-tetradec-7-enoyl-[acyl-carrier protein] (n-C14:1) | cytosol | - | (k141_112_133 and k141_119_167 and k141_120_60 and k141_42_44 and k141_66_108) or (k141_112_133 and k141_120_60 and k141_14_93 and k141_42_44 and k141_66_108) | -
B-ketoacyl synthetase (octadecanoate) | Acetyl-CoA + 23 H+ + 8 Malonyl CoA + 16 NADPH -> 8 CO2 + 9 CoA + 7 H2O + 16 NADP+ + Octadecanoate (n-C18:0) | cytosol | 2.3.1.41 | (k141_120_60 and k141_14_93 and k141_50_118 and k141_66_108) or (k141_112_133 and k141_120_60 and k141_14_93 and k141_50_118 and k141_66_108) | -
B-ketoacyl synthetase (n-C18:1) | Acetyl-CoA + 22 H+ + 8 Malonyl CoA + 15 NADPH -> 8 CO2 + 9 CoA + 7 H2O + 15 NADP+ + Octadecenoate (n-C18:1) | cytosol | - | (k141_120_60 and k141_14_93 and k141_50_118 and k141_66_108) or (k141_112_133 and k141_120_60 and k141_14_93 and k141_50_118 and k141_66_108) | -
B-ketoacyl synthetase (n-C16:1) | Acetyl-CoA + 19 H+ + 7 Malonyl CoA + 13 NADPH -> 7 CO2 + 8 CoA + 6 H2O + Hexadecenoate (n-C16:1) + 13 NADP+ | cytosol | - | (k141_120_60 and k141_14_93 and k141_50_118 and k141_66_108) or (k141_112_133 and k141_120_60 and k141_14_93 and k141_50_118 and k141_66_108) | -

Genes: k141_112_133, k141_119_167, k141_120_60, k141_42_44, k141_66_108, k141_14_93, k141_50_118

Subsystem: Fatty acid synthesis